Path2Models BMID000000140684: Aminobenzoate degradation
Organism: Acinetobacter baumannii (strain AB307-0294)
11 reactions and 32 genes.
The model assigns no subsystems; reactions are grouped by the KEGG pathway of their KEGG reaction, so a group may be only a fragment of its pathway. Arrows are two-way because the pipeline did not curate directions.

1. (S)-3-Hydroxybutanoyl-CoA hydro-lyase, EC 4.2.1.-, 4.2.1.116, 4.2.1.17, 4.2.1.55
   H2O + crotonoyl-CoA(4-) <-> (S)-3-hydroxybutanoyl-CoA(4-)  (intracellular)
   Genes: ABBFA_000607 or ABBFA_002196 or ABBFA_003230 or ABBFA_003412 or MetaCyc_GKC3_514_MONOMER or MetaCyc_GKC3_905_MONOMER or MetaCyc_GKC3_1913_MONOMER or MetaCyc_GKC3_2125_MONOMER or MetaCyc_GKC3_2146_MONOMER or MetaCyc_GKC3_2207_MONOMER or MetaCyc_GKC3_2993_MONOMER or MetaCyc_GKC3_3420_MONOMER
   KEGG R03026

2. R07833, EC 2.3.1.-
   CoA + 3-hydroxy-5- oxohexanoyl-CoA <-> acetyl-CoA(4-) + (S)-3-hydroxybutanoyl-CoA(4-)  (intracellular)
   Genes: ABBFA_001988
   KEGG R07833

3. 4-Nitrophenyl phosphate phosphohydrolase, EC 3.1.3.1, 3.1.3.2, 3.1.3.41
   H2O + 4-nitrophenyl phosphate <-> H(+) + 4-nitrophenolate + phosphate  (intracellular)
   Genes: ABBFA_000797
   KEGG R03024

4. Acylamide aminohydrolase, EC 3.5.1.13, 3.5.1.4, 3.5.5.1
   H2O + benzamide <-> NH4(+) + benzoate  (intracellular)
   Genes: ABBFA_001588
   KEGG R05590

5. Anthranilate,NADH:oxygen oxidoreductase (1,2-hydroxylating, deaminating, decarboxylating), EC 1.14.12.1
   3 H(+) + NADH(2-) + anthranilate + dioxygen <-> CO(2) + NH4(+) + catechol + NAD(+)  (intracellular)
   Genes: ABBFA_001746 or ABBFA_001747 or ABBFA_001748 or ABBFA_002661
   KEGG R00823

6. Anthranilate,NADPH:oxygen oxidoreductase (1,2-hydroxylating, deaminating, decarboxylating), EC 1.14.12.1
   3 H(+) + anthranilate + dioxygen + NADPH <-> CO(2) + NH4(+) + catechol + NADP(+)  (intracellular)
   Genes: ABBFA_001746 or ABBFA_001747 or ABBFA_001748 or ABBFA_002661 or MetaCyc_GKC3_1598_MONOMER or MetaCyc_GKC3_1751_MONOMER or MetaCyc_GKC3_1752_MONOMER
   KEGG R00825

7. vanillate:oxygen oxidoreductase (demethylating), EC 1.14.13.82
   H2O + 3,4-dihydroxybenzoate + formaldehyde + NAD(+) <-> H(+) + NADH(2-) + dioxygen + vanillate  (intracellular)
   Genes: ABBFA_001595 or ABBFA_002428 or ABBFA_002429 or ABBFA_003519 or MetaCyc_GKC3_2433_MONOMER or MetaCyc_GKC3_2669_MONOMER or MetaCyc_GKC3_3530_MONOMER
   KEGG R05274

8. vanillin:NAD oxidoreductase, EC 1.2.1.67
   H2O + vanillin + NAD(+) <-> 2 H(+) + NADH(2-) + vanillate  (intracellular)
   Genes: MetaCyc_GKC3_2439_MONOMER
   KEGG R05699

9. R07668, EC 2.1.1.-
   H(+) + cob(I)alamin + vanillate <-> 3,4-dihydroxybenzoate + Methylcobalamin  (intracellular)
   Genes: ABBFA_001595 or ABBFA_002428 or ABBFA_002429 or ABBFA_003519
   KEGG R07668

10. RXN-2.c, EC 2.1.1.-
   3,4-dihydroxybenzoate + 5-methyltetrahydrofolate(2-) <-> (6S)-5,6,7,8-tetrahydrofolate + vanillate  (intracellular)
   Genes: ABBFA_001595 or ABBFA_002428 or ABBFA_002429 or ABBFA_003519
   KEGG R10136

11. R05420, EC 3.1.1.-, 3.1.1.92
   H2O + 4-sulfomuconolactone <-> H(+) + maleylacetate + HSO(3)(-)  (intracellular)
   Genes: ABBFA_000137 or ABBFA_002424
   KEGG R05420